Amino Acid Metabolism;Leucine, Isoleucine and Valine metabolism;Thiamine metabolism in Plasmodium falciparum 3D7
Subsystem of pfal_PDHapi_KO (Chenmengpin/computational-biology), a genome-scale metabolic model of Plasmodium falciparum 3D7. It holds 4 reactions and 4 genes.

1. 2-oxoisovaleratedehydrogenase(acylating;4-methyl-2-oxopentaoate),mitochondrial
   4-Methyl-2-oxopentanoate + CoenzymeA + Nicotinamideadeninedinucleotide ⇌ CO2 + Isovaleryl-CoA + Nicotinamideadeninedinucleotide-reduced  (mitochondrion)
   Genes: BCKDHB and LPD1 and BCKDH-E2 and BCKDHA

2. 2-oxoisovaleratedehydrogenase(acylating;3-methyl-2-oxobutanoate),mitochondrial
   3-Methyl-2-oxobutanoate + CoenzymeA + Nicotinamideadeninedinucleotide ⇌ CO2 + Isobutyryl-CoA + Nicotinamideadeninedinucleotide-reduced  (mitochondrion)
   Genes: BCKDHB and LPD1 and BCKDH-E2 and BCKDHA

3. 2-oxoisovaleratedehydrogenase(acylating;3-methyl-2-oxopentanoate),mitochondrial
   (S)-3-Methyl-2-oxopentanoate + CoenzymeA + Nicotinamideadeninedinucleotide ⇌ 2-Methylbutanoyl-CoA + CO2 + Nicotinamideadeninedinucleotide-reduced  (mitochondrion)
   Genes: BCKDHB and LPD1 and BCKDH-E2 and BCKDHA

4. Pyruvate-dehydrogenaselikereaction
   CoenzymeA + Nicotinamideadeninedinucleotide + Pyruvate → Acetyl-CoA + CO2 + Nicotinamideadeninedinucleotide-reduced  (mitochondrion)
   Genes: BCKDHB and LPD1 and BCKDH-E2 and BCKDHA